Pathway: Glycerolipid metabolism - Streptococcus pneumoniae ATCC 700669 (serotype 23F ST81 lineage)
KEGG pathway sne00561
Organism: Streptococcus pneumoniae ATCC 700669 (serotype 23F ST81 lineage) (Prokaryotes > Bacteria > Bacilli > Streptococcus)
The steps and any description are KEGG's general ones. This genome's genes are matched to them by orthology.
Class: Metabolism > Lipid metabolism

Reactions:
* 1-Acyl-sn-glycerol 3-phosphate => Phosphatidate. Phosphatidate + CoA <=> 1-Acyl-sn-glycerol 3-phosphate + Acyl-CoA (R02241, EC 2.3.1.51). Catalysed by 1-acyl-sn-glycerol-3-phosphate acyltransferase: SPN23F16270.
* Glycerol => sn-Glycerol 3-phosphate. ATP + Glycerol <=> ADP + sn-Glycerol 3-phosphate (R00847, EC 2.7.1.30). Catalysed by glycerol kinase: glpK (SPN23F22200).
* Acyl phosphate + sn-Glycerol 3-phosphate => 1-Acyl-sn-glycerol 3-phosphate. Acyl phosphate + sn-Glycerol 3-phosphate <=> 1-Acyl-sn-glycerol 3-phosphate + Orthophosphate (R12241, EC 2.3.1.275). Catalysed by acyl phosphate:glycerol-3-phosphate acyltransferase: SPN23F07730.
* Digalactosyl-diacylglycerol => 1,2-Diacyl-3-beta-D-galactosyl-sn-glycerol. Digalactosyl-diacylglycerol + H2O <=> 1,2-Diacyl-3-beta-D-galactosyl-sn-glycerol + D-Galactose (R04470, EC 3.2.1.22). Catalysed by alpha-galactosidase: aga (SPN23F19170).
* 1,2-Diacyl-sn-glycerol => 1,2-Diacyl-3-alpha-D-glucosyl-sn-glycerol. UDP-glucose + 1,2-Diacyl-sn-glycerol <=> UDP + 1,2-Diacyl-3-alpha-D-glucosyl-sn-glycerol (R10850, EC 2.4.1.337). Catalysed by 1,2-diacylglycerol 3-alpha-glucosyltransferase: SPN23F09970.
* Glycerol <=> Glycerone. Glycerol + NAD+ <=> Glycerone + NADH + H+ (R01034, EC 1.1.1.6). Catalysed by glycerol dehydrogenase: gldA (SPN23F02430).
* Glycerone => Glycerone phosphate. Phosphoenolpyruvate + Glycerone <=> Pyruvate + Glycerone phosphate (R01012, EC 2.7.1.121). Catalysed by phosphoenolpyruvate---glycerone phosphotransferase subunit DhaM: SPN23F10750.
* D-Glycerate => 2-Phospho-D-glycerate. D-Glycerate + ATP <=> 2-Phospho-D-glycerate + ADP (R08572, EC 2.7.1.165). Catalysed by glycerate 2-kinase: SPN23F10470.
* Acyl-[acyl-carrier protein] => Acyl phosphate. Acyl-[acyl-carrier protein] + Orthophosphate <=> Acyl phosphate + Acyl-carrier protein (R12240, EC 2.3.1.274). Catalysed by phosphate acyltransferase: plsX (SPN23F00550).
